One subsystem of SRR9220398.asm1 (Gibbons-Lab/2021_microbiome_course_data), a genome-scale metabolic model of an organism or community that the file does not name: 5 reactions and 6 genes.
The model file names no subsystems; reactions are grouped by the subsystem or pathway that their identifiers have in BiGG, VMH, KEGG or MetaCyc, so a group may be only a fragment of its pathway.

1. Salicin 6-phosphate glucohydrolase
   H2O + Salicin 6-phosphate ⇌ 2-(Hydroxymethyl)phenol + Beta D glucose 6 phosphate  (cytosol)
   Genes: k141_261_15

2. Acetolactate synthase, EC 2.2.1.6
   H+ + Pyruvate + Thiamine diphosphate → CO2 + Hydroxy ethyl Thiamin diphosphate  (cytosol)
   Genes: k141_620_55 and k141_620_56

3. Glyceraldehyde-3-phosphate dehydrogenase
   Glyceraldehyde 3-phosphate + NAD+ + Phosphate → 3-Phospho-D-glyceroyl phosphate + NADH + H+  (cytosol)
   Genes: k141_138_13

4. Phosphofructokinase (s7p)
   ATP + Sedoheptulose 7-phosphate → ADP + Sedoheptulose 1,7-bisphosphate + H+  (cytosol)
   Genes: k141_277_2

5. Pyruvate:menaquinone oxidoreductase
   H2O + Menaquinone 7 + Pyruvate → Acetate + CO2 + Menaquinol 7  (cytosol)
   Genes: k141_460_5

Subsystem: Energy Production and Conversion